Metabolite Repair in an organism or community that the file does not name
Subsystem of SRR9205606.asm1 (Gibbons-Lab/2021_microbiome_course_data), a genome-scale metabolic model of an organism or community that the file does not name. It holds 8 reactions and 2 genes.
The model file names no subsystems; reactions are grouped by the subsystem or pathway that their identifiers have in BiGG, VMH, KEGG or MetaCyc, so a group may be only a fragment of its pathway.

- H2O + NADH -> (R)-NADHX in the cytosol. NADH hydratase, encoded by k141_62_97 (can also be spontaneous).
- Adenosine 5'-(3-{5-[(2S)-5-carbamoyl-2-hydroxy-3,4-dihydropyridin-1-yl]-5-deoxy-?-D-ribofuranosyl} dihydrogen diphosphate) <-> (R)-NADHX in the cytosol. NADHX epimerase, encoded by k141_93_10.
- H2O + NADH -> Adenosine 5'-(3-{5-[(2S)-5-carbamoyl-2-hydroxy-3,4-dihydropyridin-1-yl]-5-deoxy-?-D-ribofuranosyl} dihydrogen diphosphate) in the cytosol. NADH hydratase, encoded by k141_62_97 (can also be spontaneous).
- ADP + Adenosine 5'-(3-{5-[(2S)-5-carbamoyl-2-hydroxy-3,4-dihydropyridin-1-yl]-5-deoxy-?-D-ribofuranosyl} dihydrogen diphosphate) -> AMP + H+ + NADH + Phosphate in the cytosol. NADHX dehydratase, encoded by k141_93_10.
- H2O + NADPH -> (R)-NADPHX in the cytosol. NADPH hydratase, encoded by k141_62_97 (can also be spontaneous).
- (R)-NADPHX <-> (S)-NADPHX in the cytosol. NADPHX epimerase, encoded by k141_93_10.
- ADP + (S)-NADPHX -> AMP + H+ + NADPH + Phosphate in the cytosol. NADPHX dehydratase, encoded by k141_93_10.
- H2O + NADPH -> (S)-NADPHX in the cytosol. NADPH hydratase, encoded by k141_62_97 (can also be spontaneous).